Cardiolipin Biosynthesis CL(10:0/10:0/i-18:0/22:0) (SMP0175817, PW177509)

Organism: Homo sapiens
Category: Metabolic

Summary:
Cardiolipin (CL) is an important component of the inner mitochondrial membrane where it constitutes about 20% of the total lipid composition. It is essential for the optimal function of numerous enzymes that are involved in mitochondrial energy metabolism (Wikipedia). Cardiolipin biosynthesis occurs mainly in the mitochondria, but there also exists an alternative synthesis route for CDP-diacylglycerol that takes place in the endoplasmic reticulum. This second route may supplement this pathway. All membrane-localized enzymes are coloured dark green in the image. First, dihydroxyacetone phosphate (or glycerone phosphate) from glycolysis is used by the cytosolic enzyme glycerol-3-phosphate dehydrogenase [NAD(+)] to synthesize sn-glycerol 3-phosphate. Second, the mitochondrial outer membrane enzyme glycerol-3-phosphate acyltransferase esterifies an acyl-group to the sn-1 position of sn-glycerol 3-phosphate to form 1-acyl-sn-glycerol 3-phosphate (lysophosphatidic acid or LPA). Third, the enzyme 1-acyl-sn-glycerol-3-phosphate acyltransferase converts LPA into phosphatidic acid (PA or 1,2-diacyl-sn-glycerol 3-phosphate) by esterifying an acyl-group to the sn-2 position of the glycerol backbone. PA is then transferred to the inner mitochondrial membrane to continue cardiolipin synthesis. Fourth, magnesium-dependent phosphatidate cytidylyltransferase catalyzes the conversion of PA into CDP-diacylglycerol. Fifth, CDP-diacylglycerol--glycerol-3-phosphate 3-phosphatidyltransferase synthesizes phosphatidylglycerophosphate (PGP). Sixth, phosphatidylglycerophosphatase and protein-tyrosine phosphatase dephosphorylates PGP to form phosphatidylglycerol (PG). Last, cardiolipin synthase catalyzes the synthesis of cardiolipin by transferring a phosphatidyl group from a second CDP-diacylglycerol to PG. It requires a divalent metal cation cofactor.

References:
PMID 16678169, PMID 21173190, PMID 22409430, PMID 18238778, PMID 16460752, PMID 24549054, PMID 7772607, PMID 14702039, PMID 17974005